Retinol metabolism in Caenorhabditis elegans
Subsystem of mergedModel (LewisLabUCSD/celegans_reconciliation), a genome-scale metabolic model of Caenorhabditis elegans. It holds 13 reactions and 84 genes.

- beta-Carotene + O2 => 2 Retinal in the cytosol. beta-carotene 15,15'-monooxygenase, encoded by bcmo-1. GENE_LIST: bcmo-1
Equation: [c] : caro + o2 = (2) retinal
- Retinal => in the cytosol. all trans retinal demand, encoded by NA. GENE_LIST:
Equation: retinal[c] =
- NAD+ + all-trans-retinol <=> H+ + NADH + Retinal in the cytosol. retinol:NAD+ oxidoreductase, encoded by ((adh-5 or Y50D4C.2) or (D2063.1 or adh-1 or sodh-2)) or (dhs-19 or dhs-3). GENE_LIST: Y50D4C.2; dhs-3; H24K24.3; D2063.1; dhs-19; sodh-2; sodh-1
Equation: [c] : retinol + nad = retinal + nadh + h
- NADP+ + all-trans-retinol <=> H+ + NADPH + Retinal in the cytosol. retinol: NADP+ oxidoreductase, encoded by (dhrs-4 or dhs-13) or C27D8.4. GENE_LIST: dhrs-4; C27D8.4; dhs-13
Equation: [c] : retinol + nadp = retinal + nadph + h
- Palmitoyl-CoA (n-C16:0CoA) + all-trans-retinol <=> CoA + all-trans-retinyl palmitate in the cytosol. Palmitoyl-CoA:retinol O-acyltransferase, encoded by mboa-2. GENE_LIST: mboa-2
Equation: [c] : pmtcoa + retinol = coa + retpalm
- H2O + all-trans-retinyl palmitate <=> H+ + Hexadecanoate (n-C16:0) + cis-11-retinol in the cytosol. all-trans-retinyl ester acylhydrolase, 11-cis-retinol forming, encoded by bcmo-2. GENE_LIST: bcmo-2
Equation: [c] : retpalm + h2o = retinol-cis-11 + hdca + h
- Palmitoyl-CoA (n-C16:0CoA) + cis-11-retinol <=> CoA + 11-cis-Retinyl palmitate in the cytosol. Palmitoyl-CoA:retinol O-acyltransferase (cis), encoded by mboa-2. GENE_LIST: mboa-2
Equation: [c] : pmtcoa + retinol-cis-11 = coa + retpalm-cis-11
- 11-cis-Retinyl palmitate => in the cytosol. cis-retinyl ester demand, encoded by NA. GENE_LIST:
Equation: retpalm-cis-11[c] =
- all-trans-retinyl palmitate => in the cytosol. all trans retinyl ester demand, encoded by NA. GENE_LIST:
Equation: retpalm[c] =
- UDP-D-glucuronate + Retinoate => UDP + retinoyl glucuronide in the cytosol. UDP-glucuronate-retinol glucuronyltransferase, encoded by C03A7.13 or C55H1.1 or F10D2.8 or F54C1.1 or H10D18.6 or ugt-67 or K04A8.10 or ugt-1 or ugt-10 or ugt-11 or ugt-12 or ugt-13 or ugt-14 or ugt-15 or ugt-16 or ugt-17 or ugt-18 or ugt-19 or ugt-2 or ugt-20 or ugt-21 or ugt-22 or ugt-23 or ugt-24 or ugt-25 or ugt-26 or ugt-27 or ugt-29 or ugt-3 or ugt-30 or ugt-31 or ugt-32 or ugt-33 or ugt-34 or ugt-35 or ugt-36 or ugt-37 or ugt-38 or ugt-39 or ugt-4 or ugt-40 or ugt-41 or ugt-42 or ugt-43 or ugt-44 or ugt-45 or ugt-46 or ugt-47 or ugt-48 or ugt-49 or ugt-5 or ugt-50 or ugt-51 or ugt-52 or ugt-53 or ugt-54 or ugt-55 or ugt-56 or ugt-58 or ugt-59 or ugt-6 or ugt-60 or ugt-61 or ugt-62 or ugt-63 or ugt-64 or ugt-65 or ugt-7 or ugt-8 or ugt-9. GENE_LIST: C03A7.13; C55H1.1; K04A8.10; ugt-8; ugt-9; ugt-6; ugt-7; ugt-4; ugt-5; ugt-2; ugt-3; ugt-14; ugt-1; ugt-61; ugt-60; ugt-49; ugt-48; ugt-65; ugt-64; ugt-19; ugt-43; ugt-42; ugt-41; ugt-40; ugt-47; ugt-46; ugt-45; ugt-44; ugt-29; ugt-25; ugt-24; ugt-27; ugt-26; ugt-21; ugt-20; ugt-23; ugt-22; F54C1.1; F10D2.12; ugt-63; ugt-10; ugt-62; ugt-11; ugt-12; ugt-17; ugt-13; ugt-58; ugt-59; H10D18.6; ugt-54; ugt-55; ugt-56; ugt-15; ugt-50; ugt-51; ugt-52; ugt-53; ugt-18; H23N18.4; ugt-16; ugt-38; ugt-39; ugt-36; ugt-37; ugt-34; ugt-35; ugt-32; ugt-33; ugt-30; ugt-31
Equation: [c] : retn + udpg
- all-trans-retinol <=> 9-cis-retinol in the cytosol. retinol isomerase (9-cis), encoded by unknown gene. GENE_LIST:
Equation: [c] : retinol = retinol-9-cis
- NADP+ + 9-cis-retinol <=> H+ + NADPH + cis-9-retinal in the cytosol. retinol dehydrogenase (9-cis,NADH), encoded by (dhrs-4 or dhs-13) or C27D8.4. GENE_LIST: dhrs-4; C27D8.4; dhs-13
Equation: [c] : retinol-9-cis + nadp = retinal-cis-9 + nadph + h
- cis-9-retinal => in the cytosol. cis-retinal demand, encoded by NA. GENE_LIST:
Equation: retinal-cis-9[c] =